Phosphatidylcholine Biosynthesis PC(20:2(11Z,14Z)/24:0) (SMP0087071, PW088090)

Organism: Rattus norvegicus
Category: Metabolite Pathway / Metabolic
Propagated by homology from PW015519

Reactions
1. PS(20:2(11Z,14Z)/24:0) => PE(20:2(11Z,14Z)/24:0) + Carbon dioxide; catalyst: Phosphatidylserine decarboxylase proenzyme, mitochondrial (Pisd)
2. Transport: PE(20:2(11Z,14Z)/24:0) [Endoplasmic Reticulum Membrane] => PE(20:2(11Z,14Z)/24:0) [Mitochondrial membrane]
3. Transport: PE(20:2(11Z,14Z)/24:0) [Mitochondrial Inner Membrane] => PE(20:2(11Z,14Z)/24:0) [Mitochondrial membrane]
4. PE(20:2(11Z,14Z)/24:0) + S-Adenosylmethionine => S-Adenosylhomocysteine + PE-NMe(20:2(11Z,14Z)/24:0); catalyst: Phosphatidylethanolamine N-methyltransferase (Pemt)
5. PE-NMe(20:2(11Z,14Z)/24:0) + S-Adenosylmethionine => PE-NMe2(20:2(11Z,14Z)/24:0) + S-Adenosylhomocysteine; catalyst: Phosphatidylethanolamine N-methyltransferase (Pemt); EC 2.1.1.71
6. PE-NMe2(20:2(11Z,14Z)/24:0) + S-Adenosylmethionine => S-Adenosylhomocysteine + PC(20:2(11Z,14Z)/24:0); catalyst: Phosphatidylethanolamine N-methyltransferase (Pemt); EC 2.1.1.71
7. Transport: PC(20:2(11Z,14Z)/24:0) [Endoplasmic Reticulum Membrane] => PC(20:2(11Z,14Z)/24:0) [Mitochondrial membrane]
8. Ethanolamine + Adenosine triphosphate => Adenosine diphosphate + Hydrogen Ion + O-Phosphoethanolamine; catalyst: Choline/ethanolamine kinase (Chka); EC 2.7.1.82
9. Cytidine triphosphate + O-Phosphoethanolamine => CDP-Ethanolamine + Pyrophosphate; catalyst: Ethanolamine-phosphate cytidylyltransferase (Pcyt2); EC 2.7.7.14
10. CDP-Ethanolamine + DG(20:2(11Z,14Z)/24:0/0:0) => Cytidine monophosphate + PE(20:2(11Z,14Z)/24:0); catalyst: Cholinephosphotransferase 1 (Chpt1)
11. Choline + Adenosine triphosphate => Adenosine diphosphate + Phosphorylcholine; catalyst: Choline/ethanolamine kinase (Chka)
12. Cytidine triphosphate + Phosphorylcholine => CDP-Choline + Pyrophosphate; catalyst: Choline-phosphate cytidylyltransferase (Pcyt1a); EC 2.7.7.15
13. CDP-Choline + DG(20:2(11Z,14Z)/24:0/0:0) => Cytidine monophosphate + Hydrogen Ion + PC(20:2(11Z,14Z)/24:0); catalyst: Cholinephosphotransferase 1 (Chpt1)

Proteins
Phosphatidylethanolamine N-methyltransferase (Pemt, Q08388); Phosphatidylserine decarboxylase proenzyme, mitochondrial (Pisd, D3ZAW2); Choline-phosphate cytidylyltransferase A (Pcyt1a, P19836); Ethanolamine-phosphate cytidylyltransferase (Pcyt2, O88637); Choline kinase alpha (Chka, Q01134); Cholinephosphotransferase 1 (Chpt1, Q66H21)

Metabolites
Adenosine diphosphate; Adenosine triphosphate; CDP-Choline; CDP-Ethanolamine; Carbon dioxide; Choline; Cytidine monophosphate; Cytidine triphosphate; DG(20:2(11Z,14Z)/24:0/0:0); Ethanolamine; Hydrogen Ion; O-Phosphoethanolamine; PC(20:2(11Z,14Z)/24:0); PE(20:2(11Z,14Z)/24:0); PE-NMe(20:2(11Z,14Z)/24:0); PE-NMe2(20:2(11Z,14Z)/24:0); PS(20:2(11Z,14Z)/24:0); Phosphorylcholine; Pyrophosphate; S-Adenosylhomocysteine; S-Adenosylmethionine

Summary
Phosphatidylcholines (PC) are a class of phospholipids that incorporate a phosphocholine headgroup into a diacylglycerol backbone. They are the most abundant phospholipid in eukaryotic cell membranes and has both structural and signalling roles. In eukaryotes, there exist two phosphatidylcholine biosynthesis pathways: the Kennedy pathway and the methylation pathway. The Kennedy pathway begins with the direct phosphorylation of free choline into phosphocholine followed by conversion into CDP-choline and subsequently phosphatidylcholine. It is the major synthesis route in animals. The methylation pathway involves the 3 successive methylations of phosphatidylethanolamine to form phosphatidylcholine. The first reaction of the Kennedy pathway involves the cytosol-localized enzyme choline/ethanolamine kinase catalyzing the conversion of choline into phosphocholine. Second, choline-phosphate cytidylyltransferase, localized to the endoplasmic reticulum membrane, catalyzes the conversion of phosphocholine to CDP-choline. Last, choline/ethanolaminephosphotransferase catalyzes phosphatidylcholine biosynthesis from CDP-choline. It requires either magnesium or manganese ions as cofactors. A parallel Kennedy pathway forms phosphatidylethanolamine from ethanolamine - the only difference being a different enzyme, ethanolamine-phosphate cytidylyltransferase, catalyzing the second step. Phosphatidylethanolamine is also synthesized from phosphatidylserine in the mitochondrial membrane by phosphatidylserine decarboxylase. Phosphatidylethanolamine funnels into the methylation pathway in which phosphatidylethanolamine N-methyltransferase (PEMT) then catalyzes three sequential N-methylation steps to convert phosphatidylethanolamine to phosphatidylcholine. PEMT uses S-adenosyl-L-methionine as a methyl donor.

References
PMID 10493918, PMID 15489334, PMID 22673903, PMID 2166941, PMID 8381041